sulfide oxidation III (persulfide dioxygenase) in an organism or community that the file does not name
Subsystem of Model Exported from COBRA Toolbox (duartetorreserick/Genome-scale_metabolic_reconstruction), a genome-scale metabolic model of an organism or community that the file does not name. It holds 3 reactions and 1 gene.
The model file names no subsystems; reactions are grouped by the subsystem or pathway that their identifiers have in BiGG, VMH, KEGG or MetaCyc, so a group may be only a fragment of its pathway.

1. S-sulfanylglutathione:oxygen oxidoreductase
   oxygen + S-sulfanylglutathione → H+ + S-sulfinatoglutathione  (cytosol)
   Genes: G_PHVUL.005G062700 [PHVUL.005G062700]

2. RXN-16574
   H2O + S-sulfinatoglutathione → H+ + glutathione + sulfite  (cytosol)

3. RXN-15348
   glutathione + S-sulfanylglutathione ⇌ hydrogen sulfide + glutathione disulfide  (cytosol)